Nucleotides in an organism or community that the file does not name
Subsystem of SRR9220164.asm1 (Gibbons-Lab/2021_microbiome_course_data), a genome-scale metabolic model of an organism or community that the file does not name. It holds 7 reactions and 7 genes.
The model file names no subsystems; reactions are grouped by the subsystem or pathway that their identifiers have in BiGG, VMH, KEGG or MetaCyc, so a group may be only a fragment of its pathway.

reaction | equation | compartment | EC | gene rule | PMID
ADKd: Adenylate kinase (d form) | DAMP + DATP ⇌ 2 DADP | cytosol | - | k141_278_6 | -
BPNT2: 3'-Phospho-5'-adenylyl sulfate 3'-phosphohydrolase | H2O + 3'-Phosphoadenylyl sulfate → Adenosine 5'-phosphosulfate + Phosphate | cytosol | 3.1.3.7 | k141_20_18 | -
CPK1: Adenylate kinase | CMP + CTP ⇌ 2 CDP | cytosol | - | k141_278_6 | -
CYTK2_1: Adenylate kinase | CTP + DCMP ⇌ CDP + DCDP | cytosol | - | k141_278_6 | -
NDP8: Nucleoside-diphosphatase (dUDP) | DUDP + H2O → DUMP + H+ + Phosphate | cytosol | 3.6.1.23 | k141_297_26 | -
NDPK10: Nucleoside-diphosphate kinase (ATP dIDP) | ATP + DIDP; 2'-deoxyinosine-5'-diphosphate(3-) ⇌ ADP + DITP(4-) | cytosol | 2.7.4.6 | k141_158_65 | -
SADT: Sulfate adenylyltransferase | ATP + H+ + Sulfate → Adenosine 5'-phosphosulfate + Diphosphate | cytosol | 2.7.7.4 | k141_64_63 or (k141_64_64 and k141_64_65) | -